One subsystem of Putida_base (Unsaif/metabolic_modelling_advancements), a genome-scale metabolic model of an organism or community that the file does not name: 3 reactions and 7 genes.
The model file names no subsystems; reactions are grouped by the subsystem or pathway that their identifiers have in BiGG, VMH, KEGG or MetaCyc, so a group may be only a fragment of its pathway.

- Glycolate + O2 → Glyoxylate + Hydrogen peroxide in the cytosol. Glycolate oxidase (EC 1.1.3.15), encoded by NP_746604.1 or (NP_745876.1 and NP_745877.1 and NP_745878.1).
- Glyoxylate + H2O + Nicotinamide adenine dinucleotide → 2 H+ + Nicotinamide adenine dinucleotide - reduced + Oxalate in the cytosol. Glyoxylate oxidase, encoded by NP_743791.1 or NP_745782.1.
- Glycine + H2O + O2 → Glyoxylate + Hydrogen peroxide + Ammonium in the cytosol. Glycine oxidase (EC 1.4.3.19, 1.4.3.3), encoded by NP_742774.1.

Genes: NP_743791.1, NP_745782.1, NP_746604.1, NP_745876.1, NP_745877.1, NP_745878.1, NP_742774.1

Subsystem: Glyoxylate and dicarboxylate metabolism